Path2Models BMID000000141845: Reactions with no subsystem (part 2 of 5)
Organism: Chloracidobacterium thermophilum (strain B)
638 reactions and 403 genes.

- precorrin-7: C44H52N4O14 + S-adenosyl-L-methionine <=> precorrin-8X(7-) + S-adenosyl-L-homocysteine + 2 H(+) in the intracellular. RXN-13826, no gene assigned.
- precorrin-6B + S-adenosyl-L-methionine <=> precorrin-7: C44H52N4O14 + S-adenosyl-L-homocysteine + CO(2) + 3 H(+) in the intracellular. RXN-13824, no gene assigned.
- S-adenosyl-L-homocysteine + precorrin-2(7-) <=> S-adenosyl-L-methionine + precorrin-1(8-) in the intracellular. MNXR6043_i (EC 2.1.1.107), no gene assigned.
- H(+) + S-adenosyl-L-homocysteine + precorrin-1(8-) <=> S-adenosyl-L-methionine + uroporphyrinogen III(8-) in the intracellular. S-adenosyl-L-methionine:uroporphyrinogen-III C-methyltransferase (EC 2.1.1.107), no gene assigned. KEGG R07237.
- H(+) + S-adenosyl-L-homocysteine + acetate + precorrin-6A <=> precorrin-5(8-) + S-adenosyl-L-methionine + H2O in the intracellular. MNXR32316_i (EC 2.1.1.152), no gene assigned.
- 2 H(+) + precorrin-4(8-) + S-adenosyl-L-homocysteine <=> S-adenosyl-L-methionine + precorrin-3B in the intracellular. MNXR36765_i (EC 2.1.1.131), no gene assigned.
- H2O + NAD(+) + precorrin-3B <=> H(+) + NADH(2-) + precorrin-3A(7-) + dioxygen in the intracellular. MNXR37261_i (EC 1.14.13.83), no gene assigned.
- H(+) + NADH(2-) + oxalatosuccinate(3-) <=> D-threo-isocitrate(3-) + NAD(+) in the intracellular. MNXR5767_i (EC 1.1.1.-, 1.1.1.41), encoded by MetaCyc_GHDQ_1903_MONOMER.
- H2O + cis-aconitate(3-) <=> D-threo-isocitrate(3-) in the intracellular. MNXR444_i (EC 4.2.1.3), encoded by MetaCyc_GHDQ_2885_MONOMER.
- citrate <=> D-threo-isocitrate(3-) in the intracellular. RXN-14047, encoded by MetaCyc_GHDQ_2885_MONOMER.
- H(+) + NADH(2-) + a [2-oxoglutarate dehydrogenase E2 protein] N6-lipoyl-L-lysine <=> a [2-oxoglutarate dehydrogenase E2 protein] N6-dihydrolipoyl-L-lysine + NAD(+) in the intracellular. MNXR22917_i (EC 1.8.1.4), encoded by MetaCyc_GHDQ_2232_MONOMER.
- H(+) + NADH(2-) + a [pyruvate dehydrogenase E2 protein] N6-lipoyl-L-lysine <=> a [pyruvate dehydrogenase E2 protein] N6-dihydrolipoyl-L-lysine + NAD(+) in the intracellular. MNXR24110_i (EC 1.8.1.4), encoded by MetaCyc_GHDQ_2232_MONOMER.
- CoA + a [pyruvate dehydrogenase E2 protein] N6-S-acetyldihydrolipoyl-L-lysine <=> a [pyruvate dehydrogenase E2 protein] N6-dihydrolipoyl-L-lysine + acetyl-CoA(4-) in the intracellular. MNXR24111_i (EC 2.3.1.12), no gene assigned.
- 2 H2O + acetyl-CoA(4-) <=> 5 H(+) + CoA + glyoxylate in the intracellular. MNXR22522_i, no gene assigned.
- H(+) + 2-iminoacetate + H2O <=> NH4(+) + glyoxylate in the intracellular. MNXR62931_i (EC 1.4.3.19), no gene assigned.
- H2O + sarcosine + dioxygen <=> hydrogen peroxide + methylammonium + glyoxylate in the intracellular. sarcosine:oxygen oxidoreductase (deaminating) (EC 1.4.3.19), encoded by MetaCyc_GHDQ_1330_MONOMER or MetaCyc_GHDQ_1500_MONOMER or MetaCyc_GHDQ_2211_MONOMER. KEGG R05862.
- H2O + N-ethylglycine zwitterion + dioxygen <=> hydrogen peroxide + glyoxylate + ethylamine in the intracellular. N-ethylglycine:oxygen oxidoreductase (deaminating) (EC 1.4.3.19), encoded by MetaCyc_GHDQ_1330_MONOMER or MetaCyc_GHDQ_1500_MONOMER or MetaCyc_GHDQ_2211_MONOMER. KEGG R05863.
- H2O + glycine + NAD(+) <=> H(+) + NADH(2-) + NH4(+) + glyoxylate in the intracellular. glycine:NAD+ oxidoreductase (deaminating) (EC 1.4.1.1, 1.4.1.10), encoded by MetaCyc_GHDQ_632_MONOMER or MetaCyc_GHDQ_2106_MONOMER. KEGG R00365.
- H(+) + NADH(2-) + an [apo BCAA dehydrogenase E2 protein] N6-lipoyl-L-lysine <=> an [apo BCAA dehydrogenase E2 protein] N6-dihydrolipoyl-L-lysine + NAD(+) in the intracellular. MNXR22918_i (EC 1.8.1.4), encoded by MetaCyc_GHDQ_2232_MONOMER.
- 2-methylbutanoyl-CoA + an [apo BCAA dehydrogenase E2 protein] N6-dihydrolipoyl-L-lysine <=> [lipoamide acyltransferase] N6-S-[2-methylbutanoyl]dihydrolipoyl-L-lysine + CoA in the intracellular. MNXR37192_i (EC 2.3.1.168), no gene assigned.
- (S)-3-methyl-2-oxovalerate + an [apo BCAA dehydrogenase E2 protein] N6-lipoyl-L-lysine <=> [lipoamide acyltransferase] N6-S-[2-methylbutanoyl]dihydrolipoyl-L-lysine + CO(2) in the intracellular. MNXR20554_i (EC 1.2.4.4), no gene assigned.
- H(+) + 3-methyl-2-oxobutanoate + an [apo BCAA dehydrogenase E2 protein] N6-lipoyl-L-lysine <=> an [apo BCAA dehydrogenase E2 protein] N6-S-[2-methylpropanoyl]dihydrolipoyl-L-lysine + CO(2) in the intracellular. MNXR61463_i (EC 1.2.4.4), encoded by MetaCyc_GHDQ_752_MONOMER.
- isobutyryl-CoA + an [apo BCAA dehydrogenase E2 protein] N6-dihydrolipoyl-L-lysine <=> an [apo BCAA dehydrogenase E2 protein] N6-S-[2-methylpropanoyl]dihydrolipoyl-L-lysine + CoA in the intracellular. MNXR19382_i (EC 2.3.1.168), no gene assigned.
- H(+) + formate <=> CO(2) + H2 in the intracellular. R09094, encoded by MetaCyc_GHDQ_759_MONOMER. KEGG R09094.
- 2 H(+) + L-2-amino-3-oxobutanoate <=> ammonioacetone + CO(2) in the intracellular. R03758 (EC 1.1.1.103), no gene assigned. KEGG R03758.
- glycine + a [glycine-cleavage complex H protein] N6-lipoyl-L-lysine <=> a [glycine-cleavage complex H protein] N6-aminomethyldihydrolipoyl-L-lysine + CO(2) in the intracellular. MNXR20389_i (EC 1.4.4.2), no gene assigned.
- H(+) + a malonate decarboxylase (malonyl form) <=> CO(2) + a malonate decarboxylase (acetyl form) in the intracellular. MNXR23978_i (EC 4.1.1.87), no gene assigned.
- malonate(2-) + a malonate decarboxylase (acetyl form) <=> acetate + a malonate decarboxylase (malonyl form) in the intracellular. MNXR23977_i (EC 2.3.1.187), no gene assigned.
- holo-[acyl-carrier protein] + malonyl-CoA <=> CoA + a malonate decarboxylase (malonyl form) in the intracellular. MNXR63809_i (EC 2.3.1.-), encoded by MetaCyc_GHDQ_1993_MONOMER.
- H(+) + thioredoxin + trioxidosulfanidosulfate(1-) + O-acetyl-L-serine zwitterion <=> thioredoxin disulfide + acetate + L-cysteine zwitterion + HSO(3)(-) in the intracellular. O3-acetyl-L-serine:thiosulfate 2-amino-2-carboxyethyltransferase (reducing, L-cysteine-forming) (EC 2.5.1.47, 2.5.1.49, 4.2.99.8), encoded by Cabther_A0787 or Cabther_B0590 or Cabther_B0065. KEGG R04859.
- citrate <=> acetate + oxaloacetate in the intracellular. citrate oxaloacetate-lyase (forming acetate from the pro-S carboxymethyl group of citrate) (EC 4.1.3.6), encoded by Cabther_A0110. KEGG R00362.
- H(+) + acetate + L-methionine zwitterion <=> methanethiol + O-acetyl-L-homoserine zwitterion in the intracellular. O-acetyl-L-homoserine:methanethiol 3-amino-3-carboxypropyltransferase (EC 2.5.1.49, 4.2.99.10), encoded by MetaCyc_GHDQ_2338_MONOMER or MetaCyc_GHDQ_2402_MONOMER. KEGG R00651.
- 1-methylthio-xylulose 5-phosphate: C6H11O7PS + 2 H(+) <=> 1-deoxy-D-xylulose 5-phosphate(2-) + methanethiol in the intracellular. RXN-14007, encoded by MetaCyc_GHDQ_1595_MONOMER.
- 4-methyl-5-(2-phosphonatooxyethyl)thiazole(2-) <=> C15815 + 1-deoxy-D-xylulose 5-phosphate(2-) + L-tyrosine zwitterion in the intracellular. R07464, encoded by Cabther_A0459. KEGG R07464.
- 2-iminoacetate + C15815 + L-tyrosine zwitterion <=> 4-methyl-5-(2-phosphonatooxyethyl)thiazole(2-) in the intracellular. R07465, encoded by Cabther_A0459. KEGG R07465.
- 2-iminoacetate + 1-deoxy-D-xylulose 5-phosphate(2-) + a thiocarboxy-adenylated-[ThiS-Protein] <=> a ThiS sulfur-carrier protein + 2 H2O + (R,Z)- 2-(2-carboxy-4-methylthiazol-5(2H)-ylidene)ethyl phosphate in the intracellular. MNXR24802_i (EC 2.8.1.10), no gene assigned.
- diphosphate(3-) + a carboxy-adenylated-[ThiS sulfur-carrier protein] <=> a ThiS sulfur-carrier protein + ATP in the intracellular. MNXR24017_i (EC 2.7.7.73), no gene assigned.
- 2 H(+) + 2-iminoacetate + 5'-deoxyadenosine + L-methionine zwitterion + 4-methylphenol + an oxidized electron acceptor <=> S-adenosyl-L-methionine + AH2 + L-tyrosine zwitterion in the intracellular. MNXR57578_i (EC 4.1.99.19), no gene assigned.
- AH2 + neurosporene <=> all-trans-zeta-carotene + an oxidized electron acceptor in the intracellular. MNXR63433_i (EC 1.3.99.-), encoded by MetaCyc_GHDQ_2116_MONOMER.
- 2 H2O + linoleate + an oxidized electron acceptor <=> AH2 + oleate + dioxygen in the intracellular. MNXR58323_i (EC 1.14.19.-, 1.14.19.6), encoded by MetaCyc_GHDQ_2308_MONOMER.
- AH2 + (2E)-3-[(3aS,4S,5R,7aS)-5-hydroxy-7a-methyl-1-oxo-octahydro-1H-inden-4-yl]prop-2-enoyl-CoA <=> 5-hydroxy-3-[(3aS,4S,5R,7aS)-7a-methyl-1,5-dioxo-octahydro-1H-inden-4-yl]propanoyl-CoA + an oxidized electron acceptor in the intracellular. MNXR62680_i (EC 1.3.99.-), encoded by MetaCyc_GHDQ_1889_MONOMER.
- H(+) + NADPH + 3-[(3aS,4S,7aS)-7a-methyl-1,5-dioxo-octahydro-1H-inden-4-yl]propanoyl-CoA <=> 5-hydroxy-3-[(3aS,4S,5R,7aS)-7a-methyl-1,5-dioxo-octahydro-1H-inden-4-yl]propanoyl-CoA + NADP(+) in the intracellular. MNXR22342_i (EC 1.1.1.145), no gene assigned.
- H(+) + (S)-2-hydroxy-2-ethyl-3-oxobutanoate + NADPH <=> (2R,3R)-2,3-dihydroxy-3-methylpentanoate + NADP(+) in the intracellular. MNXR3146_i (EC 1.1.1.86), no gene assigned.
- H(+) + N-acetyl-L-2-aminoadipate 6-phosphate + NADPH <=> N-acetyl-L-2-aminoadipate semialdehyde + NADP(+) + phosphate in the intracellular. MNXR22677_i, encoded by MetaCyc_GHDQ_2491_MONOMER.
- H(+) + NADPH + precorrin-6A <=> NADP(+) + precorrin-6B in the intracellular. MNXR32099_i (EC 1.3.1.54), no gene assigned.
- H(+) + H(+) + apo-4'-lycopenoate + NADPH <=> apo-4'-lycopenal + H2O + NADP(+) in the intracellular. MNXR62516_i (EC 1.2.1.-), encoded by MetaCyc_GHDQ_2371_MONOMER.
- H(+) + an enoylpimelyl-[acp] methyl ester + NADPH <=> a pimelyl-[acp] methyl ester + NADP(+) in the intracellular. MNXR21512_i (EC 1.3.1.10), no gene assigned.
- H(+) + a pimelyl-[acp] + methanol <=> a pimelyl-[acp] methyl ester + H2O in the intracellular. MNXR21513_i (EC 3.1.1.85), no gene assigned.
- H(+) + cobalt-precorrin-6A + NADPH <=> cobalt-precorrin-6B + NADP(+) in the intracellular. MNXR1262_i, no gene assigned.
- H(+) + S-adenosyl-L-homocysteine + cobalt-precorrin-7 <=> S-adenosyl-L-methionine + cobalt-precorrin-6B in the intracellular. MNXR17541_i (EC 2.1.1.-), no gene assigned.
- H(+) + precorrin-3A(7-) + S-adenosyl-L-homocysteine <=> S-adenosyl-L-methionine + precorrin-2(7-) in the intracellular. MNXR4115_i (EC 2.1.1.130), no gene assigned.
- 4 H(+) + cobalt-precorrin-2 <=> precorrin-2(7-) + Co(2+) in the intracellular. MNXR63613_i (EC 4.99.1.3), no gene assigned.
- 2 5'-deoxyadenosine + 2 L-methionine zwitterion + a [lipoyl-carrier protein] N6-lipoyl-L-lysine <=> 2 S-adenosyl-L-methionine + a [lipoyl-carrier protein] N6-octanoyl-L-lysine + 2 hydrogen sulfide in the intracellular. MNXR63990_i (EC 2.8.1.8), encoded by MetaCyc_GHDQ_398_MONOMER.
- an octanoyl-[acp] + lipoylprotein <=> a [lipoyl-carrier protein] N6-octanoyl-L-lysine + holo-[acyl-carrier protein] in the intracellular. MNXR63989_i (EC 2.3.1.181), encoded by MetaCyc_GHDQ_2029_MONOMER.
- ATP + octanoate + lipoylprotein <=> diphosphate(3-) + AMP + a [lipoyl-carrier protein] N6-octanoyl-L-lysine in the intracellular. MNXR63877_i, no gene assigned.
- pristanate + CoA + ATP <=> pristanoyl-CoA + diphosphate(3-) + AMP in the intracellular. RXN66-484, encoded by MetaCyc_GHDQ_2534_MONOMER or MetaCyc_GHDQ_2537_MONOMER or MetaCyc_GHDQ_2883_MONOMER or MetaCyc_GHDQ_3061_MONOMER or MetaCyc_GHDQ_100_MONOMER or MetaCyc_GHDQ_243_MONOMER or MetaCyc_GHDQ_405_MONOMER or MetaCyc_GHDQ_1473_MONOMER.
- phytenate: C20H37O2 + ATP + CoA <=> phytenoyl-CoA: C41H68N7O17P3S + AMP + diphosphate(3-) in the intracellular. RXN66-480, encoded by MetaCyc_GHDQ_2534_MONOMER or MetaCyc_GHDQ_2537_MONOMER or MetaCyc_GHDQ_2883_MONOMER or MetaCyc_GHDQ_3061_MONOMER or MetaCyc_GHDQ_100_MONOMER or MetaCyc_GHDQ_243_MONOMER or MetaCyc_GHDQ_405_MONOMER or MetaCyc_GHDQ_1473_MONOMER.
- diphosphate(3-) + AMP + a straight chain 2,3,4-saturated fatty acyl CoA <=> CoA + ATP + a straight chain 2,3,4-saturated fatty acid in the intracellular. MNXR64149_i (EC 6.2.1.-), encoded by MetaCyc_GHDQ_2534_MONOMER or MetaCyc_GHDQ_2537_MONOMER or MetaCyc_GHDQ_2883_MONOMER or MetaCyc_GHDQ_3061_MONOMER or MetaCyc_GHDQ_100_MONOMER or MetaCyc_GHDQ_243_MONOMER or MetaCyc_GHDQ_405_MONOMER or MetaCyc_GHDQ_1473_MONOMER.
- H2O + fatty aldehyde + NAD(+) <=> 2 H(+) + NADH(2-) + a straight chain 2,3,4-saturated fatty acid in the intracellular. MNXR64148_i (EC 1.2.1.-), encoded by MetaCyc_GHDQ_2527_MONOMER or MetaCyc_GHDQ_1260_MONOMER.
- H(+) + NADH(2-) + a [lipoyl-carrier protein] N6-lipoyl-L-lysine <=> a [lipoyl-carrier protein] N6-dihydrolipoyl-L-lysine + NAD(+) in the intracellular. MNXR61473_i (EC 1.8.1.4), encoded by MetaCyc_GHDQ_2232_MONOMER.
- H(+) + NADH(2-) + lipoamide <=> (R)-dihydrolipoamide + NAD(+) in the intracellular. Dihydrolipoamide:NAD+ oxidoreductase (EC 1.8.1.4), encoded by MetaCyc_GHDQ_2232_MONOMER. KEGG R01698.
- 5,6,7,8-tetrahydrobiopterin + NAD(+) <=> H(+) + NADH(2-) + 7,8-dihydrobiopterin in the intracellular. MNXR37719_i (EC 1.5.1.-), no gene assigned.
- 4a-hydroxytetrahydrobiopterin <=> H2O + 7,8-dihydrobiopterin in the intracellular. MNXR37718_i (EC 4.2.1.96), encoded by MetaCyc_GHDQ_266_MONOMER.
- H2O + fluoroacetaldehyde + NAD(+) <=> 2 H(+) + NADH(2-) + fluoroacetate in the intracellular. fluoroacetaldehyde:NAD+ oxidoreductase (EC 1.2.1.69), no gene assigned. KEGG R07156.
- NADH(2-) + CO(2) + D-ribulose 5-phosphate(2-) <=> 6-phosphonatooxy-D-gluconate + NAD(+) in the intracellular. MNXR22552_i (EC 1.1.1.-), no gene assigned.
- H2O + octanal + NAD(+) <=> 2 H(+) + NADH(2-) + octanoate in the intracellular. MNXR20704_i (EC 1.2.1.3), encoded by MetaCyc_GHDQ_2371_MONOMER.
- 2 H(+) + NADH(2-) + (2-trans-6-trans)-farnesoate <=> (2E,6E)-farnesal + H2O + NAD(+) in the intracellular. MNXR62414_i (EC 1.2.1.3), no gene assigned.
- H2O + D-glyceraldehyde 3-phosphate + NAD(+) <=> 2 H(+) + NADH(2-) + 3-phospho-D-glycerate in the intracellular. MNXR22555_i (EC 1.2.1.3), encoded by MetaCyc_GHDQ_2527_MONOMER or MetaCyc_GHDQ_1260_MONOMER.
- NADH(2-) + H2O <=> (6R)-6beta-hydroxy-1,4,5,6-tetrahydronicotinamide adenine dinucleotide in the intracellular. MNXR22349_i, no gene assigned.
- NADH(2-) + H2O <=> (6S)-6beta-hydroxy-1,4,5,6-tetrahydronicotinamide adenine dinucleotide in the intracellular. MNXR22348_i, no gene assigned.
- H(+) + NADH(2-) + a trans-2-enoyl-[acyl-carrier protein] <=> a 2,3,4-saturated fatty acyl-[acp] + NAD(+) in the intracellular. MNXR20330_i (EC 1.3.1.9), no gene assigned.
- a 1,2-diacylglycerol-3-phosphate + holo-[acyl-carrier protein] <=> 1-acyl-sn-glycerol 3-phosphate + a 2,3,4-saturated fatty acyl-[acp] in the intracellular. MNXR63931_i (EC 2.3.1.51), no gene assigned.
- a 1,2-diacylglycerol-3-phosphate + holo-[acyl-carrier protein] <=> 1-acyl-sn-glycerol 3-phosphate + acyl-[acyl-carrier protein] in the intracellular. acyl-ACP:1-acyl-sn-glycerol-3-phosphate 2-O-acyltransferase (EC 2.3.1.51), encoded by MetaCyc_GHDQ_103_MONOMER or MetaCyc_GHDQ_196_MONOMER or MetaCyc_GHDQ_960_MONOMER or MetaCyc_GHDQ_1092_MONOMER or MetaCyc_GHDQ_1230_MONOMER or MetaCyc_GHDQ_1278_MONOMER or MetaCyc_GHDQ_2248_MONOMER. KEGG R09381.
- acyl-[acyl-carrier protein] + a reduced flavodoxin + dioxygen <=> a 7-hydroxy-long-chain acyl-[acp]: + an oxidized flavodoxin + H2O in the intracellular. RXN-13835, no gene assigned.
- H2O + dATP + an oxidized flavodoxin <=> ATP + a reduced flavodoxin in the intracellular. MNXR24365_i, encoded by MetaCyc_GHDQ_1981_MONOMER.
- H2O + dGTP(3-) + an oxidized flavodoxin <=> a reduced flavodoxin + GTP in the intracellular. MNXR24366_i, encoded by MetaCyc_GHDQ_1981_MONOMER.
- H2O + an oxidized flavodoxin + dUTP(3-) <=> UTP (3-) + a reduced flavodoxin in the intracellular. MNXR24364_i, encoded by MetaCyc_GHDQ_1981_MONOMER.
- H2O + dCTP(3-) + an oxidized flavodoxin <=> a reduced flavodoxin + CTP(3-) in the intracellular. MNXR24363_i, encoded by MetaCyc_GHDQ_1981_MONOMER.
- 7-oxoheptanoyl-[acyl-carrier-protein]: + an oxidized flavodoxin + H2O <=> a pimelyl-[acp] + a reduced flavodoxin + H(+) in the intracellular. RXN-13837, no gene assigned.
- acyl-[acyl-carrier protein] + 2 a reduced flavodoxin + 3 dioxygen <=> a pimelyl-[acp] + an n-alkanal + 2 an oxidized flavodoxin + 3 H2O + H(+) in the intracellular. RXN-13834, no gene assigned.
- H(+) + a pimelyl-[acp] + L-alanine zwitterion <=> 8-amino-7-oxononanoic acid zwitterion + CO(2) + holo-[acyl-carrier protein] in the intracellular. MNXR37414_i (EC 2.3.1.47), encoded by MetaCyc_GHDQ_332_MONOMER.
- 1-palmitoyl-sn-glycerol 3-phosphate + a palmitoyl-[acp] <=> dipalmitoyl phosphatidate + holo-[acyl-carrier protein] in the intracellular. MNXR38007_i (EC 2.3.1.51), no gene assigned.
- UDP-N-acetyl-alpha-D-glucosamine(2-) + an (3R)-3-hydroxymyristoyl-[acp] <=> UDP-3-O-[(3R)-3-hydroxytetradecanoyl]-N-acetyl-alpha-D-glucosamine + holo-[acyl-carrier protein] in the intracellular. MNXR38095_i (EC 2.3.1.129), encoded by MetaCyc_GHDQ_1115_MONOMER.
- CO(2) + a 3-oxoacyl-[acp] + holo-[acyl-carrier protein] <=> a 2,3,4-saturated fatty acyl-[acp] + a malonyl-[acp] in the intracellular. MNXR36837_i (EC 2.3.1.41), encoded by MetaCyc_GHDQ_2535_MONOMER or MetaCyc_GHDQ_1565_MONOMER or MetaCyc_GHDQ_1634_MONOMER or MetaCyc_GHDQ_1830_MONOMER.
- H(+) + a trans-2-enoyl-[acyl-carrier protein] + NADPH <=> NADP(+) + a 2,3,4-saturated fatty acyl-[acp] in the intracellular. MNXR20331_i (EC 1.3.1.10), no gene assigned.
- 3 H(+) + NADP(+) + divinyl protochlorophyllide a <=> NADPH + 131-oxo-magnesium-protoporphyrin IX 13-monomethyl ester in the intracellular. MNXR37828_i (EC 1.14.13.-), encoded by MetaCyc_GHDQ_2416_MONOMER.
- 3 H(+) + NADP(+) + 131-oxo-magnesium-protoporphyrin IX 13-monomethyl ester <=> NADPH + 131-hydroxy-magnesium-protoporphyrin IX 13-monomethyl ester in the intracellular. MNXR37827_i (EC 1.14.13.-), encoded by MetaCyc_GHDQ_2416_MONOMER.
- H2O + NADPH + magnesium-protoporphyrin IX 13-monomethyl ester <=> 3 H(+) + NADP(+) + 131-hydroxy-magnesium-protoporphyrin IX 13-monomethyl ester in the intracellular. MNXR52397_i (EC 1.14.13.-), encoded by MetaCyc_GHDQ_2416_MONOMER.
- glycolaldehyde + H(+) + NADPH <=> ethylene glycol + NADP(+) in the intracellular. RXN-14023, encoded by MetaCyc_GHDQ_2371_MONOMER.
- H(+) + NADPH + acetoacetyl-CoA <=> (R)-3-hydroxybutanoyl-CoA(4-) + NADP(+) in the intracellular. MNXR63284_i (EC 1.1.1.36), encoded by MetaCyc_GHDQ_1228_MONOMER.
- H(+) + a trans-Δ3-cis-Δ7-tetradecenoyl-[acp] + NADPH <=> a cis-Δ7-tetradecenoyl-[acp] + NADP(+) in the intracellular. MNXR20967_i (EC 1.3.1.10), no gene assigned.
- a 3-oxo-cis-Δ9-hexadecenoyl-[acp] + CO(2) + holo-[acyl-carrier protein] <=> a cis-Δ7-tetradecenoyl-[acp] + a malonyl-[acp] in the intracellular. MNXR37316_i (EC 2.3.1.41), no gene assigned.
- CoA + CO(2) + an acetoacetyl-[acp] <=> acetyl-CoA(4-) + a malonyl-[acp] in the intracellular. MNXR19386_i (EC 2.3.1.180), encoded by MetaCyc_GHDQ_2535_MONOMER or MetaCyc_GHDQ_1565_MONOMER or MetaCyc_GHDQ_1634_MONOMER or MetaCyc_GHDQ_1830_MONOMER.
- a 3-oxo-glutaryl-[acp] methyl ester + CoA + CO(2) <=> a malonyl-[acp] + malonyl-CoA methyl ester in the intracellular. MNXR62388_i (EC 2.3.1.180), no gene assigned.
- CO(2) + a 3-oxo-palmitoyl-[acp] + holo-[acyl-carrier protein] <=> a myristoyl-[acp] + a malonyl-[acp] in the intracellular. MNXR37885_i (EC 2.3.1.41), no gene assigned.
- (KDO)2-(palmitoleoyl-myristoyl)-lipid A + holo-[acyl-carrier protein] <=> a myristoyl-[acp] + (KDO)2-(palmitoleoyl)-lipid IVA in the intracellular. MNXR37202_i (EC 2.3.1.-), encoded by MetaCyc_GHDQ_1274_MONOMER.
- holo-[acyl-carrier protein] + Kdo2-lipid A(6-) <=> (KDO)2-(lauroyl)-lipid IVA + a myristoyl-[acp] in the intracellular. MNXR37201_i (EC 2.3.1.-), encoded by MetaCyc_GHDQ_1274_MONOMER.
- H(+) + NADH(2-) + a trans tetradec-2-enoyl-[acp] <=> a myristoyl-[acp] + NAD(+) in the intracellular. MNXR23953_i (EC 1.3.1.9), no gene assigned.
- H2O + NAD(+) + 3-dimethylsulfoniopropionaldehyde <=> 2 H(+) + NADH(2-) + S,S-dimethyl-beta-propiothetin in the intracellular. MNXR24001_i (EC 1.2.1.3), encoded by MetaCyc_GHDQ_2527_MONOMER or MetaCyc_GHDQ_1260_MONOMER.
- H2O + fatty aldehyde + NAD(+) <=> 2 H(+) + NADH(2-) + a 2,3,4-saturated fatty acid in the intracellular. MNXR64144_i (EC 1.2.1.-), no gene assigned.
- diphosphate(3-) + AMP + a 2,3,4-saturated fatty acyl CoA <=> CoA + ATP + a 2,3,4-saturated fatty acid in the intracellular. MNXR61858_i (EC 6.2.1.3), encoded by MetaCyc_GHDQ_2534_MONOMER or MetaCyc_GHDQ_2537_MONOMER or MetaCyc_GHDQ_2883_MONOMER or MetaCyc_GHDQ_3061_MONOMER or MetaCyc_GHDQ_100_MONOMER or MetaCyc_GHDQ_243_MONOMER or MetaCyc_GHDQ_405_MONOMER or MetaCyc_GHDQ_1473_MONOMER.
- phytenal: C20H38O + NAD(+) + H2O <=> phytenate: C20H37O2 + NADH(2-) + 2 H(+) in the intracellular. RXN66-479, no gene assigned.
- H(+) + NADH(2-) + a trans hexadecenoyl-[acp] <=> a palmitoyl-[acp] + NAD(+) in the intracellular. MNXR23954_i (EC 1.3.1.9), no gene assigned.
- H2O + a palmitoyl-[acp] <=> H(+) + palmitate + holo-[acyl-carrier protein] in the intracellular. MNXR37887_i (EC 3.1.2.14), no gene assigned.
- CO(2) + a 3-oxo-myristoyl-[acp] + holo-[acyl-carrier protein] <=> a dodecanoyl-[acp] + a malonyl-[acp] in the intracellular. MNXR37884_i (EC 2.3.1.41), no gene assigned.
- CO(2) + a 3-oxo-dodecanoyl-[acp] + holo-[acyl-carrier protein] <=> a decanoyl-[acp] + a malonyl-[acp] in the intracellular. MNXR37883_i (EC 2.3.1.41), no gene assigned.
- H(+) + NADH(2-) + a trans-Δ2-decenoyl-[acp] <=> a decanoyl-[acp] + NAD(+) in the intracellular. MNXR23951_i (EC 1.3.1.9), no gene assigned.
- H(+) + NADH(2-) + a trans dodec-2-enoyl-[acp] <=> a dodecanoyl-[acp] + NAD(+) in the intracellular. MNXR23952_i (EC 1.3.1.9), no gene assigned.
- H(+) + NADH(2-) + a trans oct-2-enoyl-[acp] <=> an octanoyl-[acp] + NAD(+) in the intracellular. MNXR23950_i (EC 1.3.1.9), no gene assigned.
- CO(2) + a 3-oxo-decanoyl-[acp] + holo-[acyl-carrier protein] <=> an octanoyl-[acp] + a malonyl-[acp] in the intracellular. MNXR37882_i (EC 2.3.1.41), no gene assigned.
- CO(2) + a 3-oxo-octanoyl-[acp] + holo-[acyl-carrier protein] <=> a malonyl-[acp] + a hexanoyl-[acp] in the intracellular. MNXR37881_i (EC 2.3.1.41), no gene assigned.
- CO(2) + a 3-oxo-hexanoyl-[acp] + holo-[acyl-carrier protein] <=> a butyryl-[acp] + a malonyl-[acp] in the intracellular. MNXR37880_i (EC 2.3.1.41), no gene assigned.
- H(+) + NADH(2-) + a crotonyl-[acp] <=> a butyryl-[acp] + NAD(+) in the intracellular. MNXR23948_i (EC 1.3.1.9), no gene assigned.
- CoA + (S)-3-methyl-2-oxovalerate + NAD(+) <=> NADH(2-) + CO(2) + 2-methylbutanoyl-CoA in the intracellular. (S)-3-methyl-2-oxopentanoate:NAD+ 2-oxidoreductase (CoA-methylbutanoylating) (EC 1.2.1.-, 1.2.1.25), encoded by MetaCyc_GHDQ_752_MONOMER. KEGG R03171.
- an oxidized electron-transfer flavoprotein + 2-methylbutanoyl-CoA <=> a reduced electron-transfer flavoprotein + 2-methylbut-2-enoyl-CoA in the intracellular. MNXR36760_i (EC 1.3.8.5), no gene assigned.
- an oxidized electron-transfer flavoprotein + decanoyl-CoA <=> a reduced electron-transfer flavoprotein + trans-dec-2-enoyl-CoA in the intracellular. MNXR63112_i (EC 1.3.8.7), encoded by MetaCyc_GHDQ_2434_MONOMER or MetaCyc_GHDQ_832_MONOMER or MetaCyc_GHDQ_1054_MONOMER or MetaCyc_GHDQ_1478_MONOMER or MetaCyc_GHDQ_1889_MONOMER or MetaCyc_GHDQ_1950_MONOMER.
- an oxidized electron-transfer flavoprotein + a medium-chain 2,3,4-saturated fatty acyl CoA <=> a reduced electron-transfer flavoprotein + a medium-chain trans-2,3-dehydroacyl-CoA in the intracellular. MNXR62459_i (EC 1.3.8.7), encoded by MetaCyc_GHDQ_2434_MONOMER or MetaCyc_GHDQ_832_MONOMER or MetaCyc_GHDQ_1054_MONOMER or MetaCyc_GHDQ_1478_MONOMER or MetaCyc_GHDQ_1889_MONOMER or MetaCyc_GHDQ_1950_MONOMER.
- an oxidized electron-transfer flavoprotein + a 2,3,4-saturated fatty acyl CoA <=> a reduced electron-transfer flavoprotein + a trans-2-enoyl-CoA in the intracellular. MNXR61857_i (EC 1.3.8.-), encoded by MetaCyc_GHDQ_2434_MONOMER or MetaCyc_GHDQ_832_MONOMER or MetaCyc_GHDQ_1054_MONOMER or MetaCyc_GHDQ_1478_MONOMER or MetaCyc_GHDQ_1889_MONOMER or MetaCyc_GHDQ_1950_MONOMER.
- crotonoyl-CoA(4-) + a reduced electron-transfer flavoprotein <=> an oxidized electron-transfer flavoprotein + butanoyl-CoA in the intracellular. MNXR20180_i (EC 1.3.8.1), no gene assigned.
- acetoacetate + butanoyl-CoA <=> butyrate + acetoacetyl-CoA in the intracellular. MNXR61623_i (EC 2.8.3.9), no gene assigned.
- CoA + acetoacetyl-CoA <=> 2 acetyl-CoA(4-) in the intracellular. MNXR61851_i (EC 2.3.1.9), encoded by MetaCyc_GHDQ_2842_MONOMER or MetaCyc_GHDQ_1856_MONOMER.
- a biotinylated [BCCP dimer] + malonyl-CoA <=> a carboxylated-biotinylated [BCCP dimer] + acetyl-CoA(4-) in the intracellular. MNXR63875_i (EC 6.4.1.2), encoded by MetaCyc_GHDQ_290_MONOMER or MetaCyc_GHDQ_523_MONOMER.
- CoA + β-ketovaleryl-CoA <=> acetyl-CoA(4-) + propanoyl-CoA in the intracellular. MNXR62625_i (EC 2.3.1.9), encoded by MetaCyc_GHDQ_2842_MONOMER or MetaCyc_GHDQ_1856_MONOMER.
- CoA + 2-methylacetoacetyl-CoA(4-) <=> acetyl-CoA(4-) + propanoyl-CoA in the intracellular. MNXR62028_i (EC 2.3.1.9), encoded by MetaCyc_GHDQ_2842_MONOMER or MetaCyc_GHDQ_1856_MONOMER.
- CoA + 3α,7α-dihydroxy-24-oxo-5β-cholestanoyl CoA <=> chenodeoxycholoyl-CoA + propanoyl-CoA in the intracellular. MNXR63834_i (EC 2.3.1.176), encoded by MetaCyc_GHDQ_1476_MONOMER.
- CoA + 3alpha,7alpha,12alpha-trihydroxy-24-oxo-5beta-cholestan-26-oyl-CoA(4-) <=> choloyl-CoA + propanoyl-CoA in the intracellular. MNXR61505_i (EC 2.3.1.176), encoded by MetaCyc_GHDQ_1476_MONOMER.
- H(+) + CoA + H2O + N-acetylglutaminylglutamine <=> acetyl-CoA(4-) + 2 L-glutamine zwitterion in the intracellular. MNXR63000_i, no gene assigned.
- H2O + acetyl-CoA(4-) + acetoacetyl-CoA <=> H(+) + CoA + (3S)-3-hydroxy-3-methylglutaryl-CoA(5-) in the intracellular. MNXR61984_i (EC 2.3.3.10), no gene assigned.
- CoA + 3,22-dioxochol-4-en-24-oyl-CoA <=> acetyl-CoA(4-) + 3-oxo-23,24-bisnorchol-4-en-22-oyl-CoA in the intracellular. MNXR22325_i (EC 2.3.1.16), encoded by MetaCyc_GHDQ_1476_MONOMER.
- CoA + 3-oxohexanoyl-CoA <=> acetyl-CoA(4-) + butanoyl-CoA in the intracellular. MNXR62627_i (EC 2.3.1.16), encoded by MetaCyc_GHDQ_1476_MONOMER.
- CoA + 4-hydroxybenzoyl-acetyl-CoA <=> acetyl-CoA(4-) + 4-hydroxybenzoyl-CoA(4-) in the intracellular. MNXR21332_i (EC 2.3.1.16), encoded by MetaCyc_GHDQ_1476_MONOMER.
- CoA + 3-oxodecanoyl-CoA <=> acetyl-CoA(4-) + octanoyl-CoA(4-) in the intracellular. MNXR63113_i (EC 2.3.1.16), encoded by MetaCyc_GHDQ_1476_MONOMER.
- CoA + 3-oxo-fatty acyl-CoA(4-) <=> acetyl-CoA(4-) + a 2,3,4-saturated fatty acyl CoA in the intracellular. MNXR61995_i (EC 2.3.1.16), encoded by MetaCyc_GHDQ_1476_MONOMER.
- H2O + 3-[(3aS,4S,5R,7aS)-5-hydroxy-7a-methyl-1-oxo-octahydro-1H-inden-4-yl]-3-oxopropanoyl-CoA <=> H(+) + 3-[(3aS,4S,5R,7aS)-5-hydroxy-7a-methyl-1-oxo-octahydro-1H-indene-4-carboxylate + acetyl-CoA(4-) in the intracellular. MNXR22346_i (EC 3.1.2.-), no gene assigned.